Ubiquinone and other terpenoid-quinone biosynthesis in an organism or community that the file does not name
Subsystem of bin33.mdl (vicru93/Community-scale-metabolic-modelling-in-AD), a genome-scale metabolic model of an organism or community that the file does not name. It holds 10 reactions and 11 genes.
The model file names no subsystems; reactions are grouped by the subsystem or pathway that their identifiers have in BiGG, VMH, KEGG or MetaCyc, so a group may be only a fragment of its pathway.

1. L-Tyrosine:2-oxoglutarate aminotransferase, EC 2.6.1.5, 2.6.1.57, 2.6.1.1, 2.6.1.9
   2-Oxoglutarate + L-Tyrosine <-> L-Glutamate + p-hydroxyphenylpyruvate  (cytosol)
   Genes: (bin33.fa_assembly.RAST.CDS.862 and bin33.fa_assembly.RAST.CDS.1436_mRNA and bin33.fa_assembly.RAST.CDS.2278 and bin33.fa_assembly.RAST.CDS.370_mRNA and bin33.fa_assembly.RAST.CDS.1436 and bin33.fa_assembly.RAST.CDS.370 and bin33.fa_assembly.RAST.CDS.862_mRNA) or (bin33.fa_assembly.RAST.CDS.836_mRNA and bin33.fa_assembly.RAST.CDS.836)

2. all-trans-octaprenyl-diphosphate:4-hydroxybenzoate 3-octaprenyltransferase, EC 2.5.1.-, 2.5.1.39
   4-Hydroxybenzoate + Farnesylfarnesylgeraniol -> PPi + H+ + 3-Octaprenyl-4-hydroxybenzoate  (cytosol)

3. 3-octaprenyl-4-hydroxybenzoate carboxy-lyase, EC 4.1.1.-
   H+ + 3-Octaprenyl-4-hydroxybenzoate -> CO2 + 2-Octaprenylphenol  (cytosol)
   Genes: bin33.fa_assembly.RAST.CDS.1832_mRNA and bin33.fa_assembly.RAST.CDS.1832

4. Chorismate hydroxymutase, EC 5.4.99.6, 5.4.4.2
   Chorismate -> Isochorismate  (cytosol)

5. 2-succinyl-5-enolpyruvyl-6-hydroxy-3-cyclohexene-1-carboxylate synthase, EC 2.2.1.9
   Isochorismate + 2-Oxoglutarate + H+ -> CO2 + 2-Succinyl-5-enolpyruvyl-6-hydroxy-3-cyclohexene-1-carboxylate  (cytosol)

6. 2-succinyl-6-hydroxy-2,4-cyclohexadiene-1-carboxylate synthase, EC 4.2.99.20
   2-Succinyl-5-enolpyruvyl-6-hydroxy-3-cyclohexene-1-carboxylate -> SHCHC + Pyruvate  (cytosol)

7. (1R,6R)-6-hydroxy-2-succinylcyclohexa-2,4-diene-1-carboxylate hydrolyase (2-succinylbenzoate-forming), EC 4.2.1.113
   SHCHC -> H2O + Succinylbenzoate  (cytosol)

8. O-Succinylbenzoate:CoA ligase (AMP-forming), EC 6.2.1.26
   Succinylbenzoate + ATP + CoA -> PPi + AMP + H+ + Succinylbenzoyl-CoA  (cytosol)

9. O-Succinylbenzoyl-CoA 1,4-dihydroxy-2-naphthoate-lyase, EC 4.1.3.36
   Succinylbenzoyl-CoA -> CoA + 1-4-Dihydroxy-2-naphthoate  (cytosol)

10. S-adenosyl-L-methionine:3-(all-trans-octaprenyl)benzene-1,2-diol 2-O-methyltransferase, EC 2.1.1.222
   S-Adenosyl-L-methionine + 2-Octaprenyl-6-hydroxyphenol -> S-Adenosyl-homocysteine + H+ + 2-Octaprenyl-6-methoxyphenol  (cytosol)